Lactobacillus parabuchneri strain FAM21838 (Tjmoutinho/Lactobacillus): Fatty acid biosynthesis
Organism: Lentilactobacillus parabuchneri
18 reactions and 4 genes.
The model file names no subsystems; reactions are grouped by the subsystem or pathway that their identifiers have in BiGG, VMH, KEGG or MetaCyc, so a group may be only a fragment of its pathway.

reaction | equation | compartment | EC | gene rule | PMID
Dodecanoyl-[acyl-carrier protein]:malonyl-CoA C-acyltransferase(decarboxylating, oxoacyl- and enoyl-reducing) | NADH + 2 H+ + (2E)-Dodecenoyl-[acp] -> NAD + Dodecanoyl-ACP | cytosol | 1.3.1.9, 2.3.1.86 | 152331_._18_._peg_._1603 | -
dodecanoyl-[acyl-carrier-protein]:malonyl-[acyl-carrier-protein] C-acyltransferase (decarboxylating) | Dodecanoyl-ACP + Malonyl-acyl-carrierprotein- -> CO2 + 3-oxotetradecanoyl-acp + ACP | cytosol | 2.3.1.179, 2.3.1.180, 2.3.1.41 | 152331_._18_._peg_._1593 and 152331_._18_._peg_._1597 | -
[Acyl-carrier-protein] acetyltransferase | CoA + H+ + hexadecanoyl-acp <-> Palmitoyl-CoA + ACP | cytosol | - | 152331_._18_._peg_._1595 | -
Malonyl-CoA:[acyl-carrier-protein] S-malonyltransferase | H+ + Malonyl-CoA + ACP <-> CoA + Malonyl-acyl-carrierprotein- | cytosol | 2.3.1.39, 2.3.1.85, 2.3.1.86 | 152331_._18_._peg_._1595 | -
butyryl-[acyl-carrier protein]:malonyl-[acyl-carrier-protein] C-acyltransferase (decarboxylating) | Butyryl-ACP + Malonyl-acyl-carrierprotein- -> CO2 + 3-Oxohexanoyl-[acp] + ACP | cytosol | 2.3.1.179, 2.3.1.180, 2.3.1.41 | 152331_._18_._peg_._1593 and 152331_._18_._peg_._1597 | -
acetyl-CoA:[acyl-carrier-protein] S-acetyltransferase | Acetyl-CoA + ACP <-> CoA + Acetyl-ACP | cytosol | 2.3.1.179, 2.3.1.180, 2.3.1.38 | 152331_._18_._peg_._1593 and 152331_._18_._peg_._1597 | -
Acyl-[acyl-carrier-protein]:malonyl-[acyl-carrier-protein] C-acyltransferase (decarboxylating) | Malonyl-acyl-carrierprotein- + Acetyl-ACP -> CO2 + Acetoacetyl-ACP + ACP | cytosol | 2.3.1.179, 2.3.1.180, 2.3.1.41 | 152331_._18_._peg_._1593 and 152331_._18_._peg_._1597 | -
hexanoyl-[acyl-carrier protein]:malonyl-[acyl-carrier-protein] C-acyltransferase (decarboxylating) | H+ + Hexanoyl-ACP + Malonyl-acyl-carrierprotein- -> CO2 + 3-oxooctanoyl-acp + ACP | cytosol | 2.3.1.179, 2.3.1.180, 2.3.1.41 | 152331_._18_._peg_._1593 and 152331_._18_._peg_._1597 | -
Decanoyl-[acyl-carrier protein]:malonyl-[acyl-carrier-protein] C-acyltransferase (decarboxylating) | Decanoyl-ACP + Malonyl-acyl-carrierprotein- -> CO2 + 3-oxododecanoyl-acp + ACP | cytosol | 2.3.1.179, 2.3.1.180, 2.3.1.41 | 152331_._18_._peg_._1593 and 152331_._18_._peg_._1597 | -
Tetradecanoyl-[acyl-carrier protein]:malonyl-[acyl-carrier-protein] C-acyltransferase (decarboxylating) | Myristoyl-ACP + Malonyl-acyl-carrierprotein- -> CO2 + 3-oxohexadecanoyl-acp + ACP | cytosol | 2.3.1.179, 2.3.1.180, 2.3.1.41 | 152331_._18_._peg_._1593 and 152331_._18_._peg_._1597 | -
Octanoyl-[acyl-carrier protein]:malonyl-[acyl-carrier-protein] C-acyltransferase (decarboxylating) | Octanoyl-ACP + Malonyl-acyl-carrierprotein- -> CO2 + 3-oxodecanoyl-acp + ACP | cytosol | 2.3.1.179, 2.3.1.180, 2.3.1.41 | 152331_._18_._peg_._1593 and 152331_._18_._peg_._1597 | -
Decanoyl-[acyl-carrier protein]:malonyl-CoA C-acyltransferase(decarboxylating, oxoacyl- and enoyl-reducing) | NADH + 2 H+ + (2E)-Decenoyl-[acp] -> NAD + Decanoyl-ACP | cytosol | 1.3.1.9, 2.3.1.86 | 152331_._18_._peg_._1603 | -
Butyryl-[acyl-carrier protein]:malonyl-CoA C-acyltransferase(decarboxylating, oxoacyl- and enoyl-reducing) | NADH + 2 H+ + But-2-enoyl-[acyl-carrier protein] -> NAD + Butyryl-ACP | cytosol | 1.3.1.9, 2.3.1.86 | 152331_._18_._peg_._1603 | -
rxn07579 | NADH + H+ + (2E)-Octadecenoyl-[acp] <-> NAD + Stearoyl-[acyl-carrier protein] | cytosol | 1.3.1.-, 1.3.1.9 | 152331_._18_._peg_._1603 | -
Octanoyl-[acyl-carrier protein]:malonyl-CoA C-acyltransferase(decarboxylating, oxoacyl- and enoyl-reducing) | NADH + H+ + (2E)-Octenoyl-[acp] -> NAD + Octanoyl-ACP | cytosol | 1.3.1.9, 2.3.1.86 | 152331_._18_._peg_._1603 | -
Hexadecanoyl-[acyl-carrier protein]:malonyl-CoA C-acyltransferase(decarboxylating, oxoacyl- and enoyl-reducing) | NADH + H+ + (2E)-Hexadecenoyl-[acp] -> NAD + hexadecanoyl-acp | cytosol | 1.3.1.9, 2.3.1.86 | 152331_._18_._peg_._1603 | -
Tetradecanoyl-[acyl-carrier protein]:malonyl-CoA C-acyltransferase(decarboxylating, oxoacyl- and enoyl-reducing) | NADH + 2 H+ + (2E)-Tetradecenoyl-[acp] -> NAD + Myristoyl-ACP | cytosol | 1.3.1.9, 2.3.1.86 | 152331_._18_._peg_._1603 | -
Hexanoyl-[acyl-carrier protein]:malonyl-CoA C-acyltransferase(decarboxylating, oxoacyl- and enoyl-reducing) | NADH + H+ + (2E)-Hexenoyl-[acp] -> NAD + Hexanoyl-ACP | cytosol | 1.3.1.9, 2.3.1.86 | 152331_._18_._peg_._1603 | -